One subsystem of 2702.167 (emmamglass/bacterialvaginosis_interactions), a genome-scale metabolic model of Gardnerella vaginalis: 14 reactions and 15 genes.
The model file names no subsystems; reactions are grouped by the subsystem or pathway that their identifiers have in BiGG, VMH, KEGG or MetaCyc, so a group may be only a fragment of its pathway.
Identifiers like exm:U719_06275 are KEGG genes, often of other species, which seem to stand in for this genome's matching genes.

1. L-Arogenate hydro-lyase (decarboxylating), EC 4.2.1.51, 4.2.1.91
   Pretyrosine + H+ → L-Phenylalanine + H2O + CO2  (cytosol)
   Genes: exm:U719_06275 or bbay:A4V04_08065 or gvg:HMPREF0421_21122 or vbr:A6E01_16510

2. Shikimate 5-Dehydrogenase, EC 1.1.1.25, 1.1.1.282
   Shikimate + NADP ⇌ NADPH + H+ + 3-Dehydroshikimate  (cytosol)
   Genes: gvg:HMPREF0421_20764 or ptp:RCA23_c30470

3. 3-DEHYDROQUINATE-DEHYDRATASE-RXN, EC 4.2.1.10
   5-Dehydroquinate ⇌ 3-Dehydroshikimate + H2O  (cytosol)
   Genes: gvh:HMPREF9231_0451

4. ANPRT, EC 2.4.2.18
   Anthranilate + PRPP → N-5-phosphoribosyl-anthranilate + PPi + H+  (cytosol)
   Genes: daa:AKL17_1428

5. N-(5-Phospho-beta-D-ribosyl)anthranilate ketol-isomerase, EC 5.3.1.24
   N-5-phosphoribosyl-anthranilate ⇌ 1-(2-carboxyphenylamino)-1-deoxyribulose 5-phosphate  (cytosol)

6. 1-(2-Carboxyphenylamino)-1-Deoxy-D-Ribulose-5-Phosphate Carboxy-Lyase(Cyclizing), EC 4.1.1.48
   1-(2-carboxyphenylamino)-1-deoxyribulose 5-phosphate + H+ → Indoleglycerol phosphate + H2O + CO2  (cytosol)

7. Dahpsyn-Rxn.N, EC 2.5.1.54, 4.1.2.15
   H2O + Phosphoenolpyruvate + D-Erythrose4-phosphate → DAHP + Phosphate  (cytosol)
   Genes: gvg:HMPREF0421_20347

8. 3-Dehydroquinate-Synthase-Rxn.D, EC 4.2.3.4
   DAHP → Phosphate + 5-Dehydroquinate  (cytosol)
   Genes: gvg:HMPREF0421_21086

9. ATP:shikimate 3-phosphotransferase, EC 2.7.1.71
   ATP + Shikimate ⇌ ADP + H+ + 3-phosphoshikimate  (cytosol)
   Genes: gvg:HMPREF0421_21086

10. 3-Phosphoshikimate 1-Carboxyvinyltransferase, EC 2.5.1.19
   3-phosphoshikimate + Phosphoenolpyruvate → 5-O--1-Carboxyvinyl-3-phosphoshikimate + Phosphate  (cytosol)
   Genes: gvh:HMPREF9231_0977

11. Chorismate Synthase, EC 4.2.3.5
   5-O--1-Carboxyvinyl-3-phosphoshikimate → Phosphate + Chorismate  (cytosol)
   Genes: gvh:HMPREF9231_0449

12. Chorismate Mutase, EC 5.4.99.5
   Chorismate → Prephenate  (cytosol)
   Genes: jar:G7057_06415 or gvg:HMPREF0421_21122 or gvh:HMPREF9231_1339

13. Prephenate Dehydratase, EC 4.2.1.51, 4.2.1.91
   Prephenate + H+ → Phenylpyruvate + H2O + CO2  (cytosol)
   Genes: exm:U719_06275 or bbay:A4V04_08065 or gvg:HMPREF0421_21122 or vbr:A6E01_16510

14. Prephenate Dehydrogenase, EC 1.3.1.12
   NAD + Prephenate → NADH + CO2 + p-hydroxyphenylpyruvate  (cytosol)
   Genes: gvg:HMPREF0421_21121

Subsystem: Phenylalanine, tyrosine and tryptophan biosynthesis